allOutput (diCenzo-GC/S_meliloti_pSymA_swapping): D-Glutamine and D-glutamate metabolism
Organism: an organism or community that the file does not name
3 reactions and 3 genes.
The model file names no subsystems; reactions are grouped by the subsystem or pathway that their identifiers have in BiGG, VMH, KEGG or MetaCyc, so a group may be only a fragment of its pathway.

- L-Glutamate <=> D-Glutamate in the cytosol. L-Glutamate racemase (EC 5.1.1.3), encoded by smc00483.
- ATP + D-Glutamate + UDP-N-acetylmuramoyl-L-alanine => H+ + ADP + Phosphate + UDP-N-acetylmuramoyl-L-alanyl-D-glutamate in the cytosol. UDP-N-acetylmuramoyl-L-alanine:D-glutamate ligase(ADP-forming) (EC 6.3.2.9), encoded by smc01864.
- ATP + L-Alanine + UDP-MurNAc => H+ + ADP + Phosphate + UDP-N-acetylmuramoyl-L-alanine in the cytosol. UDP-N-acetylmuramate:L-alanine ligase (ADP-forming) (EC 6.3.2.8), encoded by smc01867.